One subsystem of AGORA2 Staphylococcus aureus subsp aureus 3989, a genome-scale metabolic model of Staphylococcus aureus subsp aureus 3989, version 2.01: 8 reactions and 9 genes.

1. 4-hydroxy-tetrahydrodipicolinate synthase
   L-Aspartate 4-semialdehyde + Pyruvate ⇌ 4-hydroxy-tetrahydrodipicolinate + H2O + H+  (cytosol)
   Genes: 1221453.3.1599.peg

2. 4-hydroxy-tetrahydrodipicolinate reductase
   4-hydroxy-tetrahydrodipicolinate + H+ + NADH ⇌ H2O + NAD+ + 2,3,4,5-Tetrahydrodipicolinate  (cytosol)
   Genes: 1221453.3.1600.peg

3. L,L-diaminopimelate aminotransferase (irreversible)
   L-glutamate + H2O + H+ + 2,3,4,5-Tetrahydrodipicolinate → LL-2,6-Diaminoheptanedioate + 2-Oxoglutarate  (cytosol)
   Genes: 1221453.3.1601.peg

4. diaminopimelate epimerase, EC 5.1.1.7
   LL-2,6-Diaminoheptanedioate ⇌ meso-2,6-Diaminoheptanedioate  (cytosol)
   Genes: B706_RS0108755

5. diaminopimelate decarboxylase, EC 4.1.1.20
   meso-2,6-Diaminoheptanedioate + H+ → CO2 + L-lysine  (cytosol)
   Genes: 1221453.3.1939_21.peg

6. lysine decarboxylase, EC 4.1.1.18
   H+ + L-lysine → 1,5-Diaminopentane + CO2  (cytosol)
   Genes: B706_RS0107390

7. Acetyl-L,L-diaminopimelate aminotransferase, EC 2.6.1.-
   2-Oxoglutarate + N6-Acetyl-LL-2,6-diaminoheptanedioate ⇌ N Acetyl L 2 amino 6 oxopimelate + L-glutamate  (cytosol)
   Genes: 1221453.3.1389.peg or 1221453.3.1602.peg

8. N-acetyl-L,L-diaminopimelate deacetylase irreversible
   H2O + N6-Acetyl-LL-2,6-diaminoheptanedioate → LL-2,6-Diaminoheptanedioate + Acetate  (cytosol)
   Genes: 1221453.3.1603_18.peg

Genes: 1221453.3.1601.peg, 1221453.3.1600.peg, 1221453.3.1599.peg, 1221453.3.1389.peg, 1221453.3.1602.peg, 1221453.3.1603_18.peg, 1221453.3.1939_21.peg, B706_RS0108755, B706_RS0107390

Subsystem: Lysine metabolism